Lipopolysaccharide biosynthesis in Nevskia ramosa DSM 11499
Subsystem of AGORA 1.03 Nevskia ramosa DSM 11499, a genome-scale metabolic model of Nevskia ramosa DSM 11499. It holds 30 reactions and 16 genes.

1. 3-deoxy-D-manno-octulosonic-acid 8-phosphate synthease, reversible (KDOPSr)
   D-Arabinose 5-phosphate + H2O + Phosphoenolpyruvate <=> 3-Deoxy-D-manno-octulosonate 8-phosphate + phosphate  (cytosol)
   Genes: g.207204.CDS.427

2. 3-deoxy-manno-octulosonate-8-phosphatase (KDOPP), EC 3.1.3.45
   H2O + 3-Deoxy-D-manno-octulosonate 8-phosphate => 3-Deoxy-D-manno-2-octulosonate + phosphate  (cytosol)
   Genes: g.207204.CDS.1223

3. 3-deoxy-manno-octulosonate cytidylyltransferase (KDOCT2), EC 2.7.7.38
   CTP + 3-Deoxy-D-manno-2-octulosonate => CMP-3-deoxy-D-manno-octulosonate + Diphosphate  (cytosol)
   Genes: g.207204.CDS.3763 or g.207204.CDS.553

4. 3-deoxy-D-manno-octulosonic acid transferase (CDOSKT)
   CMP-3-deoxy-D-manno-octulosonate + KDO-lipid IV(A) <=> CMP + H+ + KDO(2)-lipid IV(A)  (cytosol)
   Genes: unknown gene

5. Endotoxin Synthesis (lauroyl transferase) (EDTXS1), EC 2.3.1.241
   Dodecanoyl-ACP (n-C12:0ACP) + KDO(2)-lipid IV(A) => acyl carrier protein + KDO(2)-lipid IV(A) with laurate  (cytosol)
   Genes: g.207204.CDS.2518 or g.207204.CDS.2144

6. Endotoxin Synthesis (myristoyl transferase) (EDTXS2), EC 2.3.1.243
   KDO(2)-lipid IV(A) with laurate + Myristoyl-ACP (n-C14:0ACP) => acyl carrier protein + KDO(2)-lipid (A)  (cytosol)
   Genes: unknown gene

7. heptosyltransferase I (LPS core synthesis) (HEPT1), EC 2.4
   ADP-L-glycero-D-manno-heptose + KDO(2)-lipid (A) => ADP + H+ + heptosyl-kdo2-lipidA  (cytosol)
   Genes: g.207204.CDS.2020

8. heptosyltransferase II (LPS core synthesis) (HEPT2), EC 2
   ADP-L-glycero-D-manno-heptose + heptosyl-kdo2-lipidA => ADP + H+ + heptosyl-heptosyl-kdo2-lipidA  (cytosol)
   Genes: g.207204.CDS.3249 or g.207204.CDS.2642

9. LPS heptose kinase I (LPS core synthesis) (HEPK1)
   ATP + heptosyl-heptosyl-kdo2-lipidA => ADP + H+ + phospho-heptosyl-heptosyl-kdo2-lipidA  (cytosol)
   Genes: unknown gene

10. heptosyltransferase III (LPS core synthesis) (HEPT3)
   ADP-L-glycero-D-manno-heptose + phospho-heptosyl-heptosyl-kdo2-lipidA => ADP + H+ + heptosyl-phospho-heptosyl-heptosyl-kdo2-lipidA  (cytosol)
   Genes: g.207204.CDS.1230

11. LPS heptose kinase II (LPS core synthesis) (HEPK2)
   ATP + heptosyl-phospho-heptosyl-heptosyl-kdo2-lipidA => ADP + H+ + phospho-heptosyl-phospho-heptosyl-heptosyl-kdo2-lipidA  (cytosol)
   Genes: unknown gene

12. 3-deoxy-D-manno-octulosonic acid transferase III (LPS core biosynthesis) (MOAT3C)
   CMP-3-deoxy-D-manno-octulosonate + phospho-heptosyl-phospho-heptosyl-heptosyl-kdo2-lipidA => CMP + H+ + kdo-phospho-heptosyl-phospho-heptosyl-heptosyl-kdo2-lipidA  (cytosol)
   Genes: unknown gene

13. rhamnosyltransferase I (LPS core biosynthesis) (RHAT1)
   dTDP-L-rhamnose + kdo-phospho-heptosyl-phospho-heptosyl-heptosyl-kdo2-lipidA => dTDP + H+ + inner core oligosaccharide lipid A (E coli)  (cytosol)
   Genes: unknown gene

14. glucosyltransferase I (LPS core synthesis) (GLCTR1)
   inner core oligosaccharide lipid A (E coli) + UDPglucose => glucosyl-inner core oligosaccharide lipid A + H+ + UDP  (cytosol)
   Genes: unknown gene

15. galactosyltransferase I (LPS core synthesis) (GALT1)
   glucosyl-inner core oligosaccharide lipid A + UDPglucose => galactosyl-glucosyl-inner core oligosaccharide lipid A + H+ + UDP  (cytosol)
   Genes: unknown gene

16. glucosyltransferase II (LPS core synthesis) (GLCTR2)
   galactosyl-glucosyl-inner core oligosaccharide lipid A + UDPglucose => glucosyl-galactosyl-glucosyl-inner core oligosaccharide lipid A + H+ + UDP  (cytosol)
   Genes: unknown gene

17. glucosyltransferase III (LPS core synthesis) (GLCTR3)
   glucosyl-galactosyl-glucosyl-inner core oligosaccharide lipid A + UDPglucose => glucosyl-glucosyl-galactosyl-glucosyl-inner core oligosaccharide lipid A + H+ + UDP  (cytosol)
   Genes: unknown gene

18. heptosyltransferase IV (LPS core synthesis) (HEPT4), EC 2.4.1.56
   ADP-L-glycero-D-manno-heptose + glucosyl-glucosyl-galactosyl-glucosyl-inner core oligosaccharide lipid A => ADP + core oligosaccharide lipid A + H+  (cytosol)
   Genes: unknown gene

19. 3-deoxy-D-manno-octulosonic acid transferase (MOAT), EC 2.4.99.12
   CMP-3-deoxy-D-manno-octulosonate + 2,3,23-Tetrakis(beta-hydroxymyristoyl)-D-glucosaminyl-1,6-beta-D-glucosamine 1,4-bisphosphate => CMP + H+ + KDO-lipid IV(A)  (cytosol)
   Genes: unknown gene

20. sedoheptulose 7-phosphate isomerase (reversible) (S7PIr)
   Sedoheptulose 7-phosphate <=> D-Glycero-D-manno-heptose 7-phosphate  (cytosol)
   Genes: unknown gene

21. D-glycero-D-manno-heptose 7-phosphate kinase (GMHEPK)
   ATP + D-Glycero-D-manno-heptose 7-phosphate => ADP + D-Glycero-D-manno-heptose 1,7-bisphosphate + H+  (cytosol)
   Genes: unknown gene

22. D-glycero-D-manno-heptose 1,7-bisphosphate phosphatase (GMHEPPA)
   D-Glycero-D-manno-heptose 1,7-bisphosphate + H2O => D-Glycero-D-manno-heptose 1-phosphate + phosphate  (cytosol)
   Genes: unknown gene

23. D-glycero-D-manno-hepose 1-phosphate adenyltransferase (GMHEPAT), EC 2.7.7.70
   ATP + D-Glycero-D-manno-heptose 1-phosphate + H+ => ADP-D-glycero-D-manno-heptose + Diphosphate  (cytosol)
   Genes: unknown gene

24. ADP-D-glycero-D-manno-heptose epimerase (AGMHE), EC 5.1.3.20
   ADP-D-glycero-D-manno-heptose => ADP-L-glycero-D-manno-heptose  (cytosol)
   Genes: g.207204.CDS.3930

25. dTDP-4-dehydrorhamnose reductase, reversible (TDPDRRr)
   dTDP-4-dehydro-6-deoxy-L-mannose(2-) + H+ + NADPH <=> dTDP-L-rhamnose + NADP+  (cytosol)
   Genes: g.207204.CDS.1012 or g.207204.CDS.1012

26. UDP-3-O-acetylglucosamine deacetylase (UHGADA), EC 3.5.1.108
   H2O + UDP-3-O-(3-hydroxytetradecanoyl)-N-acetylglucosamine => acetate + UDP-3-O-(3-hydroxytetradecanoyl)-D-glucosamine  (cytosol)
   Genes: g.207204.CDS.1656

27. UDP-3-O-(3-hydroxymyristoyl)glucosamine acyltransferase (U23GAAT), EC 2.3.1.191
   (R)-3-Hydroxytetradecanoyl-[acyl-carrier protein] + UDP-3-O-(3-hydroxytetradecanoyl)-D-glucosamine => acyl carrier protein + H+ + UDP-2,3-bis(3-hydroxytetradecanoyl)glucosamine  (cytosol)
   Genes: g.207204.CDS.167

28. Lipid A disaccaride synthase (LPADSS), EC 2.4.1.182
   2,3-Bis(3-hydroxytetradecanoyl)-beta-D-glucosaminyl 1-phosphate + UDP-2,3-bis(3-hydroxytetradecanoyl)glucosamine => H+ + Lipid A Disaccharide + UDP  (cytosol)
   Genes: g.207204.CDS.5

29. Tetraacyldisaccharide 4kinase (TDSK), EC 2.7.1.130
   ATP + Lipid A Disaccharide => ADP + H+ + 2,3,23-Tetrakis(beta-hydroxymyristoyl)-D-glucosaminyl-1,6-beta-D-glucosamine 1,4-bisphosphate  (cytosol)
   Genes: g.207204.CDS.3566

30. UDP-sugar hydrolase (USHD), EC 3.6.1.54
   H2O + UDP-2,3-bis(3-hydroxytetradecanoyl)glucosamine => 2 H+ + 2,3-Bis(3-hydroxytetradecanoyl)-beta-D-glucosaminyl 1-phosphate + UMP  (cytosol)
   Genes: unknown gene